525326.3 (emmamglass/ProbioticsAndWomensHealth): Lysine biosynthesis
Organism: Lactobacillus paragasseri JV-V03
8 reactions and 8 genes.
The model file names no subsystems; reactions are grouped by the subsystem or pathway that their identifiers have in BiGG, VMH, KEGG or MetaCyc, so a group may be only a fragment of its pathway.
The model names genes by KEGG entries, such as lga:LGAS_1128. These are probably homologs, not this organism's own genes.

reaction | equation | compartment | EC | gene rule | PMID
Acetyl-L,L-diaminopimelate aminotransferase | 2-Oxoglutarate + N-acetyl-LL-2,6-diaminopimelate ⇌ L-2-Acetamido-6-oxopimelate + L-Glutamate | cytosol | 2.6.1.- | lga:LGAS_1128 | -
2-Aminoadipic Aminotransferase | L-2-Aminoadipate + 2-Oxoglutarate ⇌ 2-Oxoadipate + L-Glutamate | cytosol | 2.6.1.39 | csb:CLSA_c11430 or clb:Clo1100_2190 | -
Acetyl-CoA:L-2,3,4,5-tetrahydrodipicolinate N2-acetyltransferase | tetrahydrodipicolinate + H2O + Acetyl-CoA ⇌ L-2-Acetamido-6-oxopimelate + CoA | cytosol | 2.3.1.89 | - | -
N6-Acetyl-LL-2,6-diaminoheptanedioate amidohydrolase | N-acetyl-LL-2,6-diaminopimelate + H2O ⇌ LL-2,6-Diaminopimelate + Acetate | cytosol | 3.5.1.47 | - | -
LL-2,6-Diaminoheptanedioate 2-epimerase | LL-2,6-Diaminopimelate ⇌ meso-2,6-Diaminopimelate | cytosol | 5.1.1.7 | - | -
Udp-N-Acetylmuramoyl-L-Alanyl-D-Glutamate:(L)-Meso-2,6-Diaminoheptanedioate Gamma-Ligase (Adp-Forming) | meso-2,6-Diaminopimelate + UDP-N-acetylmuramoyl-L-alanyl-D-glutamate + ATP → UDP-N-acetylmuramoyl-L-alanyl-D-gamma-glutamyl-meso-2-6-diaminopimelate + ADP + Phosphate + H+ | cytosol | 6.3.2.13 | lga:LGAS_1733 | -
UDP-N-acetylmuramoyl-L-alanyl-D-glutamyl-meso-2,6-diaminopimeloyl-D-alanyl-D-alanine synthetase | Ala-Ala + UDP-N-acetylmuramoyl-L-alanyl-D-gamma-glutamyl-meso-2-6-diaminopimelate + ATP ⇌ UDP-N-acetylmuramoyl-L-alanyl-D-glutamyl-6-carboxy-L-lysyl-D-alanyl- D-alanine + ADP + Phosphate + H+ | cytosol | 6.3.2.10, 6.3.2.15 | lpw:LpgJCM5343_02610 or ooe:OEOE_1644 or thu:AC731_011185 or halk:CUU95_12670 | -
(S)-2,3,4,5-tetrahydropyridine-2,6-dicarboxylate:NAD(P)+ oxidoreductase | NAD + tetrahydrodipicolinate ⇌ NADH + H+ + Dihydrodipicolinate | cytosol | 1.3.1.26 | - | -

Genes: lga:LGAS_1128, lpw:LpgJCM5343_02610, ooe:OEOE_1644, thu:AC731_011185, halk:CUU95_12670, lga:LGAS_1733, csb:CLSA_c11430, clb:Clo1100_2190